# De Novo Triacylglycerol Biosynthesis TG(22:0/15:0/21:0) (PW140997)

Organism: Mus musculus
Category: Metabolic
Propagated by homology from PW027468

## Reactions among these elements
1. Dihydroxyacetone phosphate + NADH => Glycerol 3-phosphate + NAD; catalyst: Glycerol-3-phosphate dehydrogenase [NAD(+)], cytoplasmic (Gpd1)
2. Docosanoyl-CoA + Glycerol 3-phosphate => Coenzyme A + LysoPA(22:0/0:0); catalyst: Glycerol-3-phosphate acyltransferase (Gpam)
3. LysoPA(22:0/0:0) + Pentadecanoyl-CoA => Coenzyme A + PA(22:0/15:0); catalyst: 1-Acyl-sn-glycerol-3-phosphate acyltransferase (Agpat2)
4. PA(22:0/15:0) + Water => DG(22:0/15:0/0:0) + Phosphate; catalyst: Phosphatidate phosphatase (Lpin1)
5. DG(22:0/15:0/0:0) + Heneicosanoyl-CoA => TG(22:0/15:0/21:0) + Coenzyme A; catalyst: Diacylglycerol O-acyltransferase

## Proteins
Glycerol-3-phosphate dehydrogenase [NAD(+)], cytoplasmic (Gpd1, P13707); Glycerol-3-phosphate dehydrogenase [NAD(+)], cytoplasmic (Gpd1, Q5DTS5); Glycerol-3-phosphate acyltransferase; 1-acyl-sn-glycerol-3-phosphate acyltransferase

## Genes in the diagram
Gpam, Agpat1, Lpin1, Dgat1

## Metabolites
Coenzyme A; DG(22:0/15:0/0:0); Dihydroxyacetone phosphate; Docosanoyl-CoA; Glycerol 3-phosphate; Heneicosanoyl-CoA; Hydrogen Ion; LysoPA(22:0/0:0); NAD; NADH; PA(22:0/15:0); Pentadecanoyl-CoA; Phosphate; TG(22:0/15:0/21:0); Water

## Description
A triglyceride (TG, triacylglycerol, TAG, or triacylglyceride) is an ester derived from glycerol and three fatty acids. Triglycerides are the main constituents of body fat in humans and other animals, as well as vegetable fat. They are also present in the blood to enable the bidirectional transference of adipose fat and blood glucose from the liver, and are a major component of human skin oils. (Wikipedia) De novo biosynthesis of triglycerides is also known as the phosphatidic acid pathway, and it is mainly associated with the liver and adipose tissue. All membrane-localized enzymes are coloured dark green in the image. First, dihydroxyacetone phosphate (or glycerone phosphate) from glycolysis is used by the cytosolic enzyme glycerol-3-phosphate dehydrogenase [NAD(+)] to synthesize sn-glycerol 3-phosphate. Second, the mitochondrial outer membrane enzyme glycerol-3-phosphate acyltransferase esterifies an acyl-group to the sn-1 position of sn-glycerol 3-phosphate to form 1-acyl-sn-glycerol 3-phosphate (lysophosphatidic acid or LPA). The next three steps are localized to the endoplasmic reticulum membrane. The enzyme 1-acyl-sn-glycerol-3-phosphate acyltransferase converts LPA into phosphatidic acid (1,2-diacyl-sn-glycerol 3-phosphate) by esterifying an acyl-group to the sn-2 position of the glycerol backbone. Next, magnesium-dependent phosphatidate phosphatase catalyzes the conversion of phosphatidic acid into diacylglycerol. Last, the enzyme diacylglycerol O-acyltransferase synthesizes triacylglycerol from diacylglycerol and a fatty acyl-CoA.